# Selenocompound metabolism - Corynebacterium pseudotuberculosis Cp162
KEGG pathway cou00450
Organism: Corynebacterium pseudotuberculosis Cp162 (Prokaryotes > Bacteria > Actinomycetota > Corynebacterium)
Genes are placed on KEGG's reference pathway by orthology. The organism may not use every step.
Class: Metabolism > Metabolism of other amino acids

Reactions
L-Selenocysteine => L-Alanine + Hydrogen selenide. L-Selenocysteine + Reduced acceptor <=> Hydrogen selenide + L-Alanine + Acceptor (R03599, EC 4.4.1.16). Catalysed by cysteine desulfurase / selenocysteine lyase: sufS (CP162_05640).
Selenohomocysteine => L-Selenomethionine. Selenohomocysteine + 5-Methyltetrahydropteroyltri-L-glutamate <=> L-Selenomethionine + Tetrahydropteroyltri-L-glutamate (R09365, EC 2.1.1.13). Catalysed by 5-methyltetrahydrofolate--homocysteine methyltransferase: metH (CP162_05840).
L-Selenomethionine => Selenomethionyl-tRNA(Met). ATP + L-Selenomethionine + tRNA(Met) <=> AMP + Diphosphate + Selenomethionyl-tRNA(Met) (R04773, EC 6.1.1.10). Catalysed by methionyl-tRNA synthetase: CP162_03470.
Selenite => Hydrogen selenide. Hydrogen selenide + 3 NADP+ + 3 H2O <=> Selenite + 3 NADPH + 5 H+ (R03596, EC 1.8.1.9). Catalysed by thioredoxin reductase (NADPH): trxB (CP162_10815).
Methylselenic acid => Methaneselenol. 2 NADPH + 2 H+ + Methylselenic acid <=> 2 NADP+ + 2 H2O + Methaneselenol (R09372, EC 1.8.1.9). Catalysed by thioredoxin reductase (NADPH): trxB.
